Aminoacyl-tRNA biosynthesis in Yarrowia lipolytica
Subsystem of v4.1.2 (JBiaggi/GECKO), a genome-scale metabolic model of Yarrowia lipolytica. It holds 39 reactions and 35 genes.

- 0.242211 prot_Q6CFS9 + ATP + L-alanine + tRNA(Ala) => Ala-tRNA(Ala) + AMP + diphosphate in the cytoplasm. alanyl-tRNA synthetase (EC 6.1.1.7), encoded by YALI0B04180g. PMID 7761427. Reaction included due to bidirectional BLAST with S. cerevisiae gene, added by getModelFromHomology
- 1.17632 prot_Q6C0M4 + 4-guanidinobutanamide + H2O => 4-guanidinobutanoic acid + ammonium in the cytoplasm. amidase (EC 6.3.5.7), encoded by YALI0F23441g. Reaction included due to orthology and bidirectional BLAST with S. cerevisiae gene, added by getModelFromHomology
- 0.785128 prot_Q6C5H6 + ATP + L-arginine + tRNA(Arg) => AMP + Arg-tRNA(Arg) + diphosphate in the cytoplasm. arginyl-tRNA synthetase (EC 6.1.1.19), encoded by YALI0E17985g. Reaction included due to orthology and bidirectional BLAST with S. cerevisiae gene, added by getModelFromHomology
- 0.785128 prot_Q6C5H6 [cytoplasm] + ATP [mitochondrion] + L-arginine [mitochondrion] + tRNA(Arg), mitchondrial [mitochondrion] => AMP [mitochondrion] + Arg-tRNA(Arg) [mitochondrion] + diphosphate [mitochondrion]. arginyl-tRNA synthetase (EC 6.1.1.19), encoded by YALI0E17985g. Reaction included due to orthology and bidirectional BLAST with S. cerevisiae gene, added by getModelFromHomology
- 1.78812 prot_Q6C6Z7 + ATP + L-asparagine + tRNA(Asn) => AMP + Asn-tRNA(Asn) + diphosphate in the cytoplasm. Asparaginyl-tRNA synthetase (EC 6.1.1.22), encoded by YALI0E05005g. PMID 9605503. Reaction included due to orthology and bidirectional BLAST with S. cerevisiae gene, added by getModelFromHomology
- 1.46238 prot_Q6C700 [cytoplasm] + ATP [mitochondrion] + L-asparagine [mitochondrion] + tRNA(Asn), mitchondrial [mitochondrion] => AMP [mitochondrion] + Asn-tRNA(Asn) [mitochondrion] + diphosphate [mitochondrion]. asparaginyl-tRNA synthetase, miotchondrial (EC 6.1.1.22), encoded by YALI0E04939g. PMID 9605503. Reaction included due to bidirectional BLAST with S. cerevisiae gene, added by getModelFromHomology
- 2.63176 prot_Q6C868 + ATP + L-aspartate + tRNA(Asp) => AMP + Asp-tRNA(Asp) + diphosphate in the cytoplasm. Aspartyl-tRNA synthetase (EC 6.1.1.12), encoded by YALI0D22264g. PMID 3902099. Reaction included due to orthology and bidirectional BLAST with S. cerevisiae gene, added by getModelFromHomology
- 3.01368 prot_Q6C0A5 [cytoplasm] + ATP [mitochondrion] + L-aspartate [mitochondrion] + tRNA(Asp), mitchondrial [mitochondrion] => AMP [mitochondrion] + Asp-tRNA(Asp) [mitochondrion] + diphosphate [mitochondrion]. Aspartyl-tRNA synthetase (EC 6.1.1.12), encoded by YALI0F26433g. PMID 2668951. Reaction included due to orthology and bidirectional BLAST with S. cerevisiae gene, added by getModelFromHomology
- 0.16349 prot_Q6C909 + ATP + L-cysteine + tRNA(Cys) => AMP + Cys-tRNA(Cys) + diphosphate in the cytoplasm. cysteinyl-tRNA synthetase (EC 6.1.1.16), encoded by YALI0D15268g. PMID 9523015. Reaction included due to orthology and bidirectional BLAST with S. cerevisiae gene, added by getModelFromHomology
- 7.81823 prot_Q6CD53 + ATP + L-glutamine + tRNA(Gln) => AMP + diphosphate + Gln-tRNA(Gln) in the cytoplasm. glutaminyl-tRNA synthetase (EC 6.1.1.18), encoded by YALI0C03674g. PMID 2991203. Reaction included due to orthology and bidirectional BLAST with S. cerevisiae gene, added by getModelFromHomology
- 10.0145 prot_Q6C4A4 + ATP + L-glutamate + tRNA(Glu) => AMP + diphosphate + Glu-tRNA(Glu) in the cytoplasm. glutamyl-tRNA synthetase (EC 6.1.1.17), encoded by YALI0E28468g. Reaction included due to orthology and bidirectional BLAST with S. cerevisiae gene, added by getModelFromHomology
- 7.41351 prot_Q6C5H9 [cytoplasm] + ATP [mitochondrion] + L-glutamate [mitochondrion] + tRNA(Glu), mitchondrial [mitochondrion] => AMP [mitochondrion] + diphosphate [mitochondrion] + Glu-tRNA(Glu) [mitochondrion]. glutamyl-tRNA synthetase (EC 6.1.1.17), encoded by YALI0E17919g. PMID 7607232. Reaction included due to orthology and bidirectional BLAST with S. cerevisiae gene, added by getModelFromHomology
- 28.1933 prot_Q6C5W5 + ATP + L-glycine + tRNA(Gly) => AMP + diphosphate + Gly-tRNA(Gly) in the cytoplasm. glycyl-tRNA synthetase (EC 6.1.1.14), encoded by YALI0E14597g. PMID 10874035. Reaction included due to bidirectional BLAST with S. cerevisiae gene, added by getModelFromHomology
- 0.419875 prot_Q6C624 + ATP + L-histidine + tRNA(His) => AMP + diphosphate + His-tRNA(His) in the cytoplasm. histidyl-tRNA synthetase (EC 6.1.1.21), encoded by YALI0E13123g. PMID 1459448. Reaction included due to orthology and bidirectional BLAST with S. cerevisiae gene, added by getModelFromHomology
- 0.419875 prot_Q6C624 [cytoplasm] + ATP [mitochondrion] + L-histidine [mitochondrion] + tRNA(His), mitchondrial [mitochondrion] => AMP [mitochondrion] + diphosphate [mitochondrion] + His-tRNA(His) [mitochondrion]. histidyl-tRNA synthetase (EC 6.1.1.21), encoded by YALI0E13123g. PMID 1459448. Reaction included due to orthology and bidirectional BLAST with S. cerevisiae gene, added by getModelFromHomology
- 0.427957 prot_Q6CIA2 + ATP + L-isoleucine + tRNA(Ile) => AMP + diphosphate + Ile-tRNA(Ile) in the cytoplasm. isoleucyl-tRNA synthetase (EC 6.1.1.5), encoded by YALI0A00264g. PMID 7619074. Reaction included due to orthology and bidirectional BLAST with S. cerevisiae gene, added by getModelFromHomology
- 0.375238 prot_Q6CCB9 [cytoplasm] + ATP [mitochondrion] + L-isoleucine [mitochondrion] + tRNA(Ile), mitchondrial [mitochondrion] => AMP [mitochondrion] + diphosphate [mitochondrion] + Ile-tRNA(Ile) [mitochondrion]. isoleucyl-tRNA synthetase (EC 6.1.1.5), encoded by YALI0C10780g. PMID 7607232. Reaction included due to orthology and bidirectional BLAST with S. cerevisiae gene, added by getModelFromHomology
- 0.913178 prot_Q6C4Q2 + ATP + L-leucine + tRNA(Leu) => AMP + diphosphate + Leu-tRNA(Leu) in the cytoplasm. leucyl-tRNA synthetase (EC 6.1.1.4), encoded by YALI0E24607g. PMID 9742237. Reaction included due to orthology and bidirectional BLAST with S. cerevisiae gene, added by getModelFromHomology
- 0.676741 prot_Q6C363 [cytoplasm] + ATP [mitochondrion] + L-leucine [mitochondrion] + tRNA(Leu), mitchondrial [mitochondrion] => AMP [mitochondrion] + diphosphate [mitochondrion] + Leu-tRNA(Leu) [mitochondrion]. leucyl-tRNA synthetase (EC 6.1.1.4), encoded by YALI0F02299g. PMID 1990003. Reaction included due to orthology and bidirectional BLAST with S. cerevisiae gene, added by getModelFromHomology
- 0.406182 prot_Q6C1H2 + ATP + L-lysine + tRNA(Lys) => AMP + diphosphate + Lys-tRNA(Lys) in the cytoplasm. lysyl-tRNA synthetase (EC 6.1.1.6), encoded by YALI0F16291g. PMID 2903861. Reaction included due to orthology and bidirectional BLAST with S. cerevisiae gene, added by getModelFromHomology
- 0.373894 prot_Q6C814 [cytoplasm] + ATP [mitochondrion] + L-lysine [mitochondrion] + tRNA(Lys), mitchondrial [mitochondrion] => AMP [mitochondrion] + diphosphate [mitochondrion] + Lys-tRNA(Lys) [mitochondrion]. lysyl-tRNA synthetase (EC 6.1.1.6), encoded by YALI0D23639g. PMID 2016746. Reaction included due to orthology with S. cerevisiae gene, added by getModelFromHomology
- 0.927844 prot_Q6BZY8 + ATP + L-methionine + tRNA(Met) => AMP + diphosphate + Met-tRNA(Met) in the cytoplasm. methionyl-tRNA synthetase (EC 6.1.1.10), encoded by YALI0F29843g. PMID 6304034. Reaction included due to orthology and bidirectional BLAST with S. cerevisiae gene, added by getModelFromHomology
- 0.676389 prot_Q6CAE1 [cytoplasm] + ATP [mitochondrion] + L-methionine [mitochondrion] + tRNA(Met), mitchondrial [mitochondrion] => AMP [mitochondrion] + diphosphate [mitochondrion] + Met-tRNA(Met) [mitochondrion]. methionyl-tRNA synthetase (EC 6.1.1.10), encoded by YALI0D03619g. PMID 2645139. Reaction included due to orthology and bidirectional BLAST with S. cerevisiae gene, added by getModelFromHomology
- 86.4402 prot_Q6C2L5 [cytoplasm] + 10-formyl-THF [mitochondrion] + Met-tRNA(Met) [mitochondrion] => fMet-tRNA(fMet) [mitochondrion] + H+ [mitochondrion] + THF [mitochondrion]. methionyl-tRNA formyltransferase (EC 2.1.2.9), encoded by YALI0F06820g. Reaction included due to orthology with S. cerevisiae gene, added by getModelFromHomology
- 0.0306859 prot_Q6C4X4 + 0.0255201 prot_Q6C8V7 + ATP + L-phenylalanine + tRNA(Phe) => AMP + diphosphate + Phe-tRNA(Phe) in the cytoplasm. phenylalanyl-tRNA synthetase (EC 6.1.1.20), encoded by YALI0D16643g and YALI0E22979g. PMID 3049607. Reaction included due to bidirectional BLAST with S. cerevisiae gene, added by getModelFromHomology
- 0.0235098 prot_Q6CBI1 [cytoplasm] + ATP [mitochondrion] + L-phenylalanine [mitochondrion] + tRNA(Phe), mitchondrial [mitochondrion] => AMP [mitochondrion] + diphosphate [mitochondrion] + Phe-tRNA(Phe) [mitochondrion]. phenylalanyl-tRNA synthetase (EC 6.1.1.20), encoded by YALI0C18535g. PMID 3029120. Reaction included due to orthology and bidirectional BLAST with S. cerevisiae gene, added by getModelFromHomology
- 2.86766 prot_Q6C6Z6 + ATP + L-proline + tRNA(Pro) => AMP + diphosphate + H+ + Pro-tRNA(Pro) in the cytoplasm. prolyl-tRNA synthetase (EC 6.1.1.15), encoded by YALI0E05027g. Reaction included due to orthology and bidirectional BLAST with S. cerevisiae gene, added by getModelFromHomology
- 3.71866 prot_Q6CFL2 + ATP + L-serine + tRNA(Ser) => AMP + diphosphate + Ser-tRNA(Ser) in the cytoplasm. seryl-tRNA synthetase (EC 6.1.1.11), encoded by YALI0B05918g. PMID 3031581. Reaction included due to orthology and bidirectional BLAST with S. cerevisiae gene, added by getModelFromHomology
- 3.70983 prot_Q6C350 + ATP + L-serine + tRNA(Ser) => AMP + diphosphate + Ser-tRNA(Ser) in the cytoplasm. seryl-tRNA synthetase (EC 6.1.1.11), encoded by YALI0F02629g. PMID 3031581. Reaction included due to orthology and bidirectional BLAST with S. cerevisiae gene, added by getModelFromHomology
- 4.41098 prot_Q6CHF9 + ATP + L-threonine + tRNA(Thr) => AMP + diphosphate + Thr-tRNA(Thr) in the cytoplasm. threonyl-tRNA synthetase (EC 6.1.1.3), encoded by YALI0A09427g. PMID 2995918.
- 7.20766 prot_Q6C234 + ATP + L-threonine + tRNA(Thr) => AMP + diphosphate + Thr-tRNA(Thr) in the cytoplasm. threonyl-tRNA synthetase (EC 6.1.1.3), encoded by YALI0F11231g. PMID 2995918.
- 4.41098 prot_Q6CHF9 [cytoplasm] + ATP [mitochondrion] + L-threonine [mitochondrion] + tRNA(Thr), mitchondrial [mitochondrion] => AMP [mitochondrion] + diphosphate [mitochondrion] + Thr-tRNA(Thr) [mitochondrion]. threonyl-tRNA synthetase (EC 6.1.1.3), encoded by YALI0A09427g. PMID 2999113.
- 7.20766 prot_Q6C234 [cytoplasm] + ATP [mitochondrion] + L-threonine [mitochondrion] + tRNA(Thr), mitchondrial [mitochondrion] => AMP [mitochondrion] + diphosphate [mitochondrion] + Thr-tRNA(Thr) [mitochondrion]. threonyl-tRNA synthetase (EC 6.1.1.3), encoded by YALI0F11231g. PMID 2999113.
- 0.562415 prot_Q6CFA0 + ATP + L-tryptophan + tRNA(Trp) => AMP + diphosphate + Trp-tRNA(Trp) in the cytoplasm. tryptophanyl-tRNA synthetase (EC 6.1.1.2), encoded by YALI0B08943g. PMID 9046085. Reaction included due to orthology and bidirectional BLAST with S. cerevisiae gene, added by getModelFromHomology
- 0.462721 prot_Q6CBI6 [cytoplasm] + ATP [mitochondrion] + L-tryptophan [mitochondrion] + tRNA(Trp), mitchondrial [mitochondrion] => AMP [mitochondrion] + diphosphate [mitochondrion] + Trp-tRNA(Trp) [mitochondrion]. tryptophanyl-tRNA synthetase (EC 6.1.1.2), encoded by YALI0C18425g. PMID 2999114. Reaction included due to orthology and bidirectional BLAST with S. cerevisiae gene, added by getModelFromHomology
- 2.62669 prot_Q6CBV3 + ATP + L-tyrosine + tRNA(Tyr) => AMP + diphosphate + Tyr-tRNA(Tyr) in the cytoplasm. tyrosyl-tRNA synthetase (EC 6.1.1.1), encoded by YALI0C15224g. PMID 8509419. Reaction included due to orthology and bidirectional BLAST with S. cerevisiae gene, added by getModelFromHomology
- 3.53949 prot_Q6C474 [cytoplasm] + ATP [mitochondrion] + L-tyrosine [mitochondrion] + tRNA(Tyr), mitchondrial [mitochondrion] => AMP [mitochondrion] + diphosphate [mitochondrion] + Tyr-tRNA(Tyr) [mitochondrion]. tyrosyl-tRNA synthetase (EC 6.1.1.1), encoded by YALI0E29139g. PMID 3315228. Reaction included due to orthology with S. cerevisiae gene, added by getModelFromHomology
- 0.655356 prot_Q6C109 + ATP + L-valine + tRNA(Val) => AMP + diphosphate + Val-tRNA(Val) in the cytoplasm. valyl-tRNA synthetase (EC 6.1.1.9), encoded by YALI0F20218g. PMID 3294828. Reaction included due to orthology and bidirectional BLAST with S. cerevisiae gene, added by getModelFromHomology
- 0.655356 prot_Q6C109 [cytoplasm] + ATP [mitochondrion] + L-valine [mitochondrion] + tRNA(Val), mitchondrial [mitochondrion] => AMP [mitochondrion] + diphosphate [mitochondrion] + Val-tRNA(Val) [mitochondrion]. valyl-tRNA synthetase (EC 6.1.1.9), encoded by YALI0F20218g. PMID 3294828. Reaction included due to orthology and bidirectional BLAST with S. cerevisiae gene, added by getModelFromHomology

Genes: YALI0B04180g, YALI0F23441g, YALI0E17985g, YALI0E05005g, YALI0E04939g, YALI0D22264g, YALI0F26433g, YALI0D15268g, YALI0C03674g, YALI0E28468g, YALI0E17919g, YALI0E14597g, YALI0E13123g, YALI0A00264g, YALI0C10780g, YALI0E24607g, YALI0F02299g, YALI0F16291g, YALI0D23639g, YALI0F06820g, YALI0F29843g, YALI0D03619g, YALI0D16643g, YALI0E22979g, YALI0C18535g, YALI0E05027g, YALI0B05918g, YALI0F02629g, YALI0A09427g, YALI0F11231g, YALI0B08943g, YALI0C18425g, YALI0C15224g, YALI0E29139g, YALI0F20218g